A KEGG organism pathway
Organism: Staphylococcus aureus 04-02981 (MRSA) (Prokaryotes > Bacteria > Bacilli > Staphylococcus)
Genes are placed on KEGG's reference pathway by orthology. The organism may not use every step.

Reactions
- Acetyl-CoA => Acetoacetyl-CoA. 2 Acetyl-CoA <=> CoA + Acetoacetyl-CoA (R00238, EC 2.3.1.9). Catalysed by acetyl-CoA C-acetyltransferase: 3-ketoacyl-CoA thiolase (SA2981_0352), vraB (SA2981_0553).
- 2-Phosphoglycolate => Glycolate. 2-Phosphoglycolate + H2O <=> Glycolate + Orthophosphate (R01334, EC 3.1.3.18). Catalysed by phosphoglycolate phosphatase: SA2981_0532, SA2981_0549.
- Hydrogen peroxide => Oxygen. 2 Hydrogen peroxide <=> Oxygen + 2 H2O (R00009, EC 1.11.1.6). Catalysed by catalase: katA (SA2981_1289).
- Glycine => L-Serine. 5,10-Methylenetetrahydrofolate + Glycine + H2O <=> Tetrahydrofolate + L-Serine (R00945, EC 2.1.2.1). Catalysed by glycine hydroxymethyltransferase: glyA (SA2981_2053).
- Hydroxypyruvate => D-Glycerate. D-Glycerate + NAD+ <=> Hydroxypyruvate + NADH + H+ (R01388, EC 1.1.1.26). Catalysed by glyoxylate reductase: SA2981_0885.
- Glycine => Ammonia. Glycine + Tetrahydrofolate + NAD+ <=> 5,10-Methylenetetrahydrofolate + Ammonia + CO2 + NADH + H+ (R01221, EC 1.4.1.27). Catalysed by glycine cleavage system P protein (glycine dehydrogenase) subunit 1: SA2981_1494; glycine cleavage system P protein (glycine dehydrogenase) subunit 2: SA2981_1493; dihydrolipoyl dehydrogenase: pdhD (SA2981_1053), SA2981_1477; glycine cleavage system T protein (aminomethyltransferase): SA2981_1495; glycine cleavage system H protein: SA2981_0788.
- Acetyl-CoA + Oxaloacetate <=> Citrate. Citrate + CoA <=> Acetyl-CoA + H2O + Oxaloacetate (R00351, EC 2.3.3.5). Catalysed by 2-methylcitrate synthase: citZ (SA2981_1654).
- Citrate <=> cis-Aconitate. Citrate <=> cis-Aconitate + H2O (R01325, EC 4.2.1.3). Catalysed by aconitate hydratase A / 2-methylisocitrate dehydratase: citB (SA2981_1304).
- cis-Aconitate <=> Isocitrate. Isocitrate <=> cis-Aconitate + H2O (R01900, EC 4.2.1.3). Catalysed by aconitate hydratase A / 2-methylisocitrate dehydratase: citB.
- Formate <=> CO2. Formate + NAD+ <=> H+ + CO2 + NADH (R00519, EC 1.17.1.9). Catalysed by formate dehydrogenase: fdh (SA2981_0178); formate dehydrogenase major subunit: SA2981_2248.
- Glycolate <=> Glyoxylate. Glycolate + NAD+ <=> Glyoxylate + NADH + H+ (R00717, EC 1.1.1.26). Catalysed by glyoxylate reductase: SA2981_0885.
- L-Glutamate => L-Glutamine. ATP + L-Glutamate + Ammonia <=> ADP + Orthophosphate + L-Glutamine (R00253, EC 6.3.1.2). Catalysed by glutamine synthetase: glnA (SA2981_1266).
- D-Glycerate => 2-Phospho-D-glycerate. D-Glycerate + ATP <=> 2-Phospho-D-glycerate + ADP (R08572, EC 2.7.1.165). Catalysed by glycerate 2-kinase: SA2981_0720, SA2981_2369.
- Acetate => Acetyl-CoA. ATP + Acetate + CoA <=> AMP + Diphosphate + Acetyl-CoA (R00235, EC 6.2.1.1). Catalysed by acetyl-CoA synthetase: acsA (SA2981_1691), SA2981_2547.

Name of this pathway: Glyoxylate and dicarboxylate metabolism - Staphylococcus aureus 04-02981 (MRSA)
KEGG pathway suy00630
Class: Metabolism > Carbohydrate metabolism

Modules complete in this genome
- Glycine cleavage system (M00621)
